Methionine and cysteine metabolism in Streptococcus pneumoniae GA47597
Subsystem of AGORA2 Streptococcus pneumoniae GA47597, a genome-scale metabolic model of Streptococcus pneumoniae GA47597, version 2.01. It holds 20 reactions and 22 genes.

- 5 Methyltetrahydropteroyltri L glutamate + S-Adenosyl-L-homocysteine + H+ <-> S-Adenosyl-L-methionine + Tetrahydropteroyltri L glutamate in the cytosol. Methyltransferase (EC 2.1.1.-), encoded by CN37_RS05635.
- S-Adenosyl-L-homocysteine + H2O <-> Adenine + S-Ribosyl-L-homocysteine in the cytosol. S-adenosylhomocysteine nucleosidase reversible (EC 3.2.2.9), encoded by CN37_RS07455 and CN37_RS07455.
- S-Ribosyl-L-homocysteine -> 4,5-dihydroxy-2,3-pentanedione + L-homocysteine in the cytosol. S-ribosylhomocysteine cleavage enzyme (EC 4.4.1.21), encoded by CN37_RS04665.
- O-Acetyl-L-homoserine + Reduced thioredoxin + thiosulfate(2-) <-> Acetate + H+ + L-homocysteine + Sulfite + Oxidized thioredoxin in the cytosol. O-Acetyl-L-homoserine acetate-lyase (EC 2.5.1.49), encoded by CN37_RS14520 or CN37_RS08800.
- O-Acetyl-L-serine + Reduced thioredoxin + thiosulfate(2-) <-> Acetate + L-cysteine + H+ + Sulfite + Oxidized thioredoxin in the cytosol. cysteine synthase (Thiosulfate) (EC 2.5.1.47), encoded by CN37_RS13535.
- L-cysteine + H2O -> Hydrogen sulfide + Ammonium + Pyruvate in the cytosol. Cysteine Desulfhydrase (EC 4.4.1.1), encoded by CN37_RS06010.
- O-Acetyl-L-homoserine + Hydrogen sulfide -> Acetate + H+ + L-homocysteine in the cytosol. O-acetylhomoserine (thiol)-lyase (EC 2.5.1.49), encoded by 760842.3.1158.peg or 760842.3.1159.peg.
- L-homocysteine + L-serine -> L-cystathionine + H2O in the cytosol. Cystathionine Beta-Synthase (EC 4.2.1.22), encoded by 760842.3.2096_5.peg.
- L-cystathionine + H2O -> L-homocysteine + Ammonium + Pyruvate in the cytosol. cystathionine b-lyase (EC 4.4.1.8), encoded by 760842.3.586_18.peg.
- 5 Methyltetrahydropteroyltri L glutamate + L-homocysteine -> L-methionine + Tetrahydropteroyltri L glutamate in the cytosol. 5 methyltetrahydropteroyltriglutamate homocysteine S methyltransferase (EC 2.1.1.14), encoded by 760842.3.502_18.peg.
- ATP + H2O + L-methionine -> S-Adenosyl-L-methionine + phosphate + Diphosphate in the cytosol. Methionine Adenosyltransferase (EC 2.5.1.6), encoded by CN37_RS06365.
- L-Methionine Sulfoxide + Reduced thioredoxin <-> H2O + L-methionine + Oxidized thioredoxin in the cytosol. L-methionine-S-oxide reductase, reversible (EC 1.8.4.13, 1.8.4.14), encoded by CN37_RS05945 or CN37_RS09340.
- L-cysteine + O-Succinyl-L-homoserine <-> L-cystathionine + H+ + Succinate in the cytosol. O-succinylhomoserine lyase reversible (EC 4.2.99.9), encoded by CN37_RS10105.
- O-Acetyl-L-serine + Hydrogen sulfide -> Acetate + L-cysteine + H+ in the cytosol. cysteine synthase (EC 2.5.1.47), encoded by 760842.3.2096_5.peg.
- O-Acetyl-L-homoserine + L-cysteine -> Acetate + L-cystathionine + H+ in the cytosol. O-Acetyl-L-homoserine succinate-lyase (adding cysteine) (EC 2.5.1.48), encoded by 760842.3.1440.peg.
- Hydrogen sulfide + O-Succinyl-L-homoserine -> H+ + L-homocysteine + Succinate in the cytosol. O-succinylhomoserine lyase (H2S), irreversible (EC 4.2.99.9), encoded by CN37_RS08800 or CN37_RS14520.
- L-homoserine + Succinyl-CoA -> CoA + O-Succinyl-L-homoserine in the cytosol. homoserine O-succinyltransferase (EC 2.3.1.46), encoded by 760842.3.1493.peg.
- H2O + O-Succinyl-L-homoserine -> 2-Oxobutanoate + H+ + Ammonium + Succinate in the cytosol. O-succinylhomoserine lyase (elimination), encoded by CN37_RS10105.
- Acetyl-CoA + L-serine -> O-Acetyl-L-serine + CoA in the cytosol. Serine acetyltransferase (EC 2.3.1.30), encoded by 760842.3.1981_3.peg or 760842.3.505_1.peg.
- L-serine -> Ammonium + Pyruvate in the cytosol. L-Serine Ammonia-Lyase Ec:4.3.1.17, encoded by CN37_RS03630 and CN37_RS03635.